Nicotinate and nicotinamide metabolism in an organism or community that the file does not name
Subsystem of model_spneumoniaeR6 (BioSystemsUM/biomeneco), a genome-scale metabolic model of an organism or community that the file does not name. It holds 9 reactions and 7 genes.

reaction | equation | compartment | EC | gene rule | PMID
ATP+NAD+=>ADP+NADP+ | ATP + NAD+ => NADP+ + ADP | cytoplasmic | 2.7.1.23 | ppnK | -
ATP+NicotinamideD-ribonucleotide+H+=>Diphosphate+NAD+ | Nicotinamide D-ribonucleotide + H+ + ATP => Diphosphate + NAD+ | cytoplasmic | 2.7.7.1, 2.7.7.18 | nadD | -
NicotinamideD-ribonucleotide+H2O+H+<=>Nicotinamide-beta-riboside+Orthophosphate | H2O + Nicotinamide D-ribonucleotide + H+ <=> Nicotinamide-beta-riboside + Orthophosphate | cytoplasmic | 3.1.3.5 | spr1057 | -
Nicotinamide-beta-riboside+Orthophosphate<=>Nicotinamide+alpha-D-Ribose1-phosphate+H+ | Nicotinamide-beta-riboside + Orthophosphate <=> H+ + alpha-D-Ribose 1-phosphate + Nicotinamide | cytoplasmic | 2.4.2.1 | pnp or deoD | -
NicotinateD-ribonucleoside+Orthophosphate<=>Nicotinate+alpha-D-Ribose1-phosphate+H+ | Nicotinate D-ribonucleoside + Orthophosphate <=> Nicotinate + H+ + alpha-D-Ribose 1-phosphate | cytoplasmic | 2.4.2.1 | pnp or deoD | -
Nicotinate+5-Phospho-alpha-D-ribose1-diphosphate+H+=>NicotinateD-ribonucleotide+Diphosphate | 5-Phospho-alpha-D-ribose 1-diphosphate + Nicotinate + H+ => Nicotinate D-ribonucleotide + Diphosphate | cytoplasmic | 2.4.2.11 | spr1277 | -
ATP+NicotinateD-ribonucleotide=>Diphosphate+Deamino-NAD+ | ATP + Nicotinate D-ribonucleotide => Deamino-NAD+ + Diphosphate | cytoplasmic | 2.7.7.1, 2.7.7.18 | nadD | -
ATP+Deamino-NAD++NH3=>AMP+Diphosphate+NAD+ | NH3 + Deamino-NAD+ + ATP => AMP + Diphosphate + NAD+ | cytoplasmic | 6.3.1.5, 6.3.5.1 | nadE | -
NicotinateD-ribonucleotide+H2O=>NicotinateD-ribonucleoside+Orthophosphate | H2O + Nicotinate D-ribonucleotide => Nicotinate D-ribonucleoside + Orthophosphate | cytoplasmic | 3.1.3.5 | spr1057 | -

Genes: pnp, deoD, ppnK, nadE, spr1277, nadD, spr1057